A KEGG organism pathway
Organism: Lactococcus lactis subsp. lactis KLDS 4.0325 (Prokaryotes > Bacteria > Bacilli > Lactococcus)
Genes are placed on KEGG's reference pathway by orthology. The organism may not use every step.

## Interactions and regulation (reference wiring, genes placed by orthology)
* Orthophosphate is linked to the complex of pstB + pstA + pstC + P620_09660 [pstS]/P620_09665 [pstS] (relation type not given).
* L-Glutamine is linked to the complex of P620_09965 [glnQ] + P620_09960 [glnH] (relation type not given).
* Orthophosphoric monoester is linked to the complex of phnC + phnE (relation type not given).
* Teichoic acid is linked to the complex of P620_04965 [tagH] + P620_04970 [tagG] (relation type not given).
* Spermidine/Putrescine is linked to the complex of P620_06305 [potA] + P620_06310 [potB] + P620_06315 [potC] + P620_06320 [potD] (relation type not given).
* L-Cystine is linked to the complex of P620_05415 [tcyC] + P620_05410 [tcyB] + P620_05405 [tcyA] (relation type not given).
* L-Arginine/L-Lysine/L-Histidine is linked to the complex of P620_03230 [artP] + P620_10165 [artQ] + glnQ (relation type not given).
* Maltose/Maltodextrin is linked to P620_02635 [msmX] (relation type not given).
* Betaine/Choline/L-Proline is linked to the complex of P620_07945 [proV] + P620_07940 [proW] (relation type not given).
* Betaine/Choline/L-Proline is linked to the complex of P620_04590 [opuA] + P620_04595 [opuC] (relation type not given).
* Galactose oligosaccharide/Cyclomaltodextrin/Maltodextrin is linked to the complex of P620_02635 [msmX] + P620_09485 [ganQ] + P620_09480 [ganP] + P620_09475 [cycB] (relation type not given).
* Bacitracin is linked to the complex of P620_09910 [braD] + P620_09905 [braE] (relation type not given).
* Melibiose/Raffinose/Isomaltotriose is linked to P620_02635 [msmX] (relation type not given).
* Mannitol/D-Sorbitol is linked to P620_02635 [msmX] (relation type not given).
* D-Methionine is linked to the complex of P620_02050 [metN] + P620_02055 [metI] + P620_02030 [metQ] group (P620_02030 [metQ], P620_02035 [metQ], P620_02040 [metQ], P620_02045 [metQ]) (relation type not given).
* Sucrose/Maltose/alpha,alpha-Trehalose is linked to P620_02635 [msmX] (relation type not given).
* Aldotetraouronic acid is linked to the complex of P620_08195 [lplC]/P620_03970 [lplC] + P620_08200 [lplB]/P620_03965 [lplB] + P620_08190 [lplA]/P620_03975 [lplA] (relation type not given).
* Oligopeptide is linked to the complex of P620_02185 [oppF] + P620_02180 [oppD] + P620_02175 [oppC] + P620_02170 [oppB] + P620_03020 [oppA]/P620_02165 [oppA] (relation type not given).
* Cellobiose is linked to the complex of P620_02635 [msmX] + P620_07395 [cebG] + P620_07400 [cebF] (relation type not given).
* alpha-1,5-L-Arabinobiose/alpha-1,5-L-Arabinotriose/alpha-1,5-L-Arabinotetraose is linked to P620_02635 [msmX] (relation type not given).
* Chitobiose is linked to P620_02635 [msmX] (relation type not given).
* D-Glucose/D-Mannose is linked to P620_02635 [msmX] (relation type not given).
* Adenosine/Inosine/Uridine is linked to the complex of P620_07865 [bmpA] + P620_07625 [nupC] + P620_07615 [nupA] + P620_07620 [nupB] (relation type not given).
* Zinc cation is linked to the complex of P620_12210 [znuC] + P620_12205 [znuB] + P620_07360 [znuA]/P620_12215 [znuA] (relation type not given).
* Manganese/Zinc cation is linked to the complex of P620_07555 [psaB] + P620_07550 [psaC] + P620_07545 [psaA] (relation type not given).
* AI-2/D-Ribose/D-Xylose is linked to the complex of P620_09215 [rbsA] + P620_09210 [rbsC] + P620_09205 [rbsB] (relation type not given).
* Biotin is linked to P620_10075 [bioY]/P620_02015 [bioY] (relation type not given).
* Biotin is linked to the complex of P620_01725 [ecfT]/P620_02070 [ecfT] + P620_01715 [ecfA1] + P620_10075 [bioY]/P620_02015 [bioY] + P620_01720 [ecfA2] (relation type not given).

## Genes
* P620_06320: spermidine/putrescine ABC transporter substrate-binding protein [K11069]
* P620_06315: ABC transporter permease [K11070]
* P620_06310: ABC transporter permease [K11071]
* P620_06305: spermidine/putrescine import ATP-binding protein PotA [K11072; EC 7.6.2.11]
* P620_07940: glycine/betaine ABC transporter permease [K02001]
* P620_07945: glycine/betaine ABC transporter ATP-binding protein [K02000; EC 7.6.2.9]
* P620_04595: glycine/betaine ABC transporter permease [K05845]
* P620_04590: ABC transporter ATP-binding protein [K05847; EC 7.6.2.9]
* P620_02635: ABC transporter ATP-binding protein [K10112; EC 7.5.2.-]
* P620_09475: sugar ABC transporter substrate-binding protein [K15770]
* P620_09480: sugar ABC transporter permease [K15771]
* P620_09485: sugar ABC transporter permease [K15772]
* P620_08190: DUF3502 domain-containing protein [K17318]
* P620_03975: sugar ABC transporter substrate-binding protein [K17318]
* P620_08200: sugar ABC transporter permease [K17319]
* P620_03965: sugar ABC transporter permease [K17319]
* P620_08195: carbohydrate ABC transporter permease [K17320]
* P620_03970: carbohydrate ABC transporter permease [K17320]
* P620_07400: sugar ABC transporter permease [K10241]
* P620_07395: carbohydrate ABC transporter permease [K10242]
* P620_07865: BMP family ABC transporter substrate-binding protein [K07335]
* P620_07620: ABC transporter permease [K23535]
* P620_07625: ABC transporter permease [K23536]
* P620_07615: ABC transporter ATP-binding protein [K23537]
* P620_09205: D-ribose ABC transporter substrate-binding protein [K10439]
* P620_09210: sugar ABC transporter permease [K10440]
* P620_09215: ribose import ATP-binding protein RbsA [K10441; EC 7.5.2.7]
* P620_09220: D-ribose pyranase [K06726; EC 5.4.99.62]
* P620_09660: phosphate ABC transporter substrate-binding protein [K02040]
* P620_09665: phosphate ABC transporter substrate-binding protein [K02040]
* pstC (P620_09655): phosphate ABC transporter permease subunit PstC [K02037]
* pstA (P620_09650): phosphate ABC transporter permease PtsA [K02038]
* pstB (P620_09640): phosphate ABC transporter ATP-binding protein [K02036; EC 7.3.2.1]
* pstB (P620_09645): phosphate ABC transporter ATP-binding protein [K02036; EC 7.3.2.1]
* phnE (P620_01940): phosphonate ABC transporter, permease protein PhnE [K02042]
* phnE (P620_01945): phosphonate ABC transporter, permease protein PhnE [K02042]
* phnC (P620_01935): phosphonates import ATP-binding protein PhnC [K02041; EC 7.3.2.2]
* P620_09960: amino acid ABC transporter permease [K10036]
* P620_09965: amino acid ABC transporter ATP-binding protein [K10038; EC 7.4.2.1]
* P620_05405: amino acid ABC transporter substrate-binding protein [K02424]
* P620_05410: amino acid ABC transporter permease [K10009]
* P620_05415: amino acid ABC transporter ATP-binding protein [K10010; EC 7.4.2.1]
* P620_03230: amino acid ABC transporter substrate-binding protein [K23059]
* P620_10165: amino acid ABC transporter permease [K17077]
* glnQ (P620_10160): amino acid ABC transporter ATP-binding protein [K23060; EC 7.4.2.1]
* P620_02030: MetQ/NlpA family ABC transporter substrate-binding protein [K02073]
* P620_02035: MetQ/NlpA family ABC transporter substrate-binding protein [K02073]
* P620_02040: MetQ/NlpA family ABC transporter substrate-binding protein [K02073]
* P620_02045: MetQ/NlpA family ABC transporter substrate-binding protein [K02073]
* P620_02055: ABC transporter permease [K02072]
* P620_02050: methionine import ATP-binding protein MetN [K02071]
* P620_03020: peptide ABC transporter substrate-binding protein [K15580]
* P620_02165: peptide ABC transporter substrate-binding protein [K15580]
* P620_02170: ABC transporter permease [K15581]
* P620_02175: ABC transporter permease [K15582]
* P620_02180: ABC transporter ATP-binding protein [K15583]
* P620_02185: ABC transporter ATP-binding protein [K10823]
* P620_07360: zinc ABC transporter substrate-binding protein AdcA [K09815]
* P620_12215: AdcA domain-containing protein [K09815]
* P620_12205: zinc ABC transporter permease [K09816]
* P620_12210: metal ABC transporter ATP-binding protein [K09817; EC 7.2.2.20]
* P620_07545: metal ABC transporter substrate-binding protein [K19971]
* P620_07550: metal ABC transporter permease [K19972]
* P620_07555: metal ABC transporter ATP-binding protein [K10830; EC 7.2.2.5]
* P620_10075: biotin transporter BioY [K03523]
* P620_02015: biotin transporter BioY [K03523]
* P620_01725: energy-coupling factor transporter transmembrane protein EcfT [K16785]
* P620_02070: energy-coupling factor transporter transmembrane protein EcfT [K16785]
* P620_01715: energy-coupling factor transporter ATPase [K16786; EC 7.-.-.-]
* P620_01720: energy-coupling factor transporter ATPase [K16787; EC 7.-.-.-]
* P620_04970: ABC transporter permease [K09692]
* P620_04965: LysM peptidoglycan-binding domain-containing protein [K09693; EC 7.5.2.4]
* P620_09905: ABC transporter permease [K19084]
* P620_09910: ABC transporter ATP-binding protein [K19083]
* P620_05590: ABC transporter permease [K09811]
* ftsE (P620_05585): cell division ATP-binding protein FtsE [K09812]
* P620_07215: multidrug ABC transporter permease/ATP-binding protein [K18889]
* P620_07210: ABC transporter ATP-binding protein [K18890]
* P620_03895: ABC transporter ATP-binding protein [K18104; EC 7.6.2.2]
* P620_13660: ABC transporter ATP-binding protein [K18104; EC 7.6.2.2]
* P620_01990: ABC transporter ATP-binding protein [K18891]
* P620_01995: ABC transporter ATP-binding protein [K18892]
* P620_01635: ABC transporter ATP-binding protein [K18888]
* P620_00340: bacteriocin ABC transporter ATP-binding protein/permease [K20344]
* cydC (P620_03870): thiol reductant ABC exporter subunit CydC [K16012]
* cydD (P620_03865): thiol reductant ABC exporter subunit CydD [K16013]
* abc-f (P620_04885): ABC-F type ribosomal protection protein [K19350]

Name of this pathway: ABC transporters - Lactococcus lactis subsp. lactis KLDS 4.0325
KEGG pathway lld02010
Class: Environmental Information Processing > Membrane transport

The ATP-binding cassette (ABC) transporters form one of the largest known protein families, and are widespread in bacteria, archaea, and eukaryotes. They couple ATP hydrolysis to active transport of a wide variety of substrates such as ions, sugars, lipids, sterols, peptides, proteins, and drugs. The structure of a prokaryotic ABC transporter usually consists of three components; typically two integral membrane proteins each having six transmembrane segments, two peripheral proteins that bind and hydrolyze ATP, and a periplasmic (or lipoprotein) substrate-binding protein. Many of the genes for the three components form operons as in fact observed in many bacterial and archaeal genomes. On the other hand, in a typical eukaryotic ABC transporter, the membrane spanning protein and the ATP-binding protein are fused, forming a multi-domain protein with the membrane-spanning domain (MSD) and the nucleotide-binding domain (NBD).
